iECOK1_1307 (pascalaldo/bigg_models_data): Alanine and Aspartate Metabolism
Organism: an organism or community that the file does not name
10 reactions and 13 genes.

- L-Alanine <-> D-Alanine in the cytosol. alanine racemase (EC 5.1.1.1), encoded by ECOK1_1336 or ECOK1_4543.
- H2O + Flavin adenine dinucleotide oxidized + D-Alanine -> Pyruvate + Ammonium + Flavin adenine dinucleotide reduced in the cytosol. D-Amino acid dehydrogenase (EC 1.4.99.1), encoded by ECOK1_1335.
- L-Alanine + 2-Oxoglutarate <-> Pyruvate + L-Glutamate in the cytosol. L-alanine transaminase (EC 2.6.1.2), encoded by ECOK1_2523 or ECOK1_2695.
- L-Aspartate + 2-Oxoglutarate <-> L-Glutamate + Oxaloacetate in the cytosol. aspartate transaminase (EC 2.6.1.1), encoded by ECOK1_0995.
- H2O + L-Asparagine -> Ammonium + L-Aspartate in the periplasm. L-asparaginase (EC 3.5.1.1, 3.5.1.38, 3.5.5.4), encoded by ECOK1_3345.
- L-Alanine + 3-Methyl-2-oxobutanoate -> Pyruvate + L-Valine in the cytosol. Valine pyruvate aminotransferase, encoded by ECOK1_4019.
- H2O + L-Asparagine -> L-Aspartate + Ammonium in the cytosol. L-asparaginase (EC 3.5.1.1, 3.5.1.38, 3.5.5.4), encoded by ECOK1_1886 or ECOK1_0830.
- ATP + H2O + L-Aspartate + L-Glutamine -> AMP + L-Asparagine + L-Glutamate + H+ + Diphosphate in the cytosol. asparagine synthase (glutamine-hydrolysing) (EC 6.3.5.4), encoded by ECOK1_0674.
- ATP + L-Aspartate + Ammonium -> AMP + L-Asparagine + H+ + Diphosphate in the cytosol. asparagine synthetase (EC 6.3.1.1, 6.3.5.4), encoded by ECOK1_4193.
- L-Aspartate -> Fumarate + Ammonium in the cytosol. L-aspartase (EC 4.3.1.1), encoded by ECOK1_4651.